Alanine and aspartate metabolism in Escherichia coli ThroopD
Subsystem of AGORA2 Escherichia coli ThroopD, a genome-scale metabolic model of Escherichia coli ThroopD, version 2.01. It holds 10 reactions and 13 genes.

1. Alanine Racemase, EC 5.1.1.1
   L-alanine ⇌ D-alanine  (cytosol)
   Genes: 1116001.3.1422.peg or 1116001.3.5017.peg

2. D-alanine--D-alanine ligase (EC 6.3.2.4)
   2 D-alanine + ATP → ADP + D-Alanyl-D-alanine + H+ + phosphate  (cytosol)

3. D-Amino acid dehydrogenase, EC 1.4.99.1
   D-alanine + FAD + H2O → FADH2 + Ammonium + Pyruvate  (cytosol)
   Genes: ECTHROOPD_RS07045

4. Argininosuccinate Lyase, EC 4.3.2.1
   N(omega)-(L-Arginino)succinate ⇌ L-arginine + Fumarate  (cytosol)
   Genes: 1116001.3.1383_25.peg or 1116001.3.4907_26.peg

5. Argininosuccinate Synthase, EC 6.3.4.5
   L-aspartate + ATP + L-citrulline → AMP + N(omega)-(L-Arginino)succinate + H+ + Diphosphate  (cytosol)
   Genes: 1116001.3.4095_23.peg

6. Asparagine Synthase (Glutamine-Hydrolysing), EC 6.3.5.4
   L-aspartate + ATP + L-glutamine + H2O → AMP + L-asparagine + L-glutamate + H+ + Diphosphate  (cytosol)
   Genes: 1116001.3.750_11.peg

7. L-Asparagine Amidohydrolase / Cyanoamino Acid Metabolism / Nitrogen Metabolism Ec:3.5.1.1 Ec:3.5.1.38
   L-asparagine + H2O → L-aspartate + Ammonium  (cytosol)
   Genes: 1116001.3.2160_16.peg or 1116001.3.3775_15.peg

8. asparagine synthetase, EC 6.3.1.1
   L-aspartate + ATP + Ammonium → AMP + L-asparagine + H+ + Diphosphate  (cytosol)
   Genes: 1116001.3.4642.peg

9. L-aspartase, EC 4.3.1.1
   L-aspartate → Fumarate + Ammonium  (cytosol)
   Genes: ECTHROOPD_RS25665

10. Aspartate Transaminase, EC 2.6.1.1
   2-Oxoglutarate + L-aspartate ⇌ L-glutamate + Oxaloacetate  (cytosol)
   Genes: 1116001.3.1158.peg or 1116001.3.46.peg